Model Exported from COBRA Toolbox (hongzhonglu/yeast_GEM_multi_omics_analysis): Transport [c, ce]
Organism: Saccharomyces cerevisiae S288C
31 reactions and 8 genes.

1. (1->3)-beta-D-glucan transport (r_1543)
   (1->3)-beta-D-glucan (s_0001) <-> (1->3)-beta-D-glucan (s_0002)  (cytoplasm)

2. choline transport (r_1684)
   choline (s_0511) <-> choline (s_0512)  (cytoplasm)
   Genes: HNM1 or PNS1

3. ATP transport, cytoplasm-cell envelope (r_3601)
   ATP (s_0434) <-> ATP (s_2856)  (cytoplasm)

4. ADP transport, cytoplasm-cell envelope (r_3602)
   ADP (s_0394) <-> ADP (s_3324)  (cytoplasm)

5. H+ transport, cytoplasm-cell envelope (r_3603)
   H+ (s_0794) <-> H+ (s_0793)  (cytoplasm)

6. H2O transport, cytoplasm-cell envelope (r_3604)
   H2O (s_0803) <-> H2O (s_3449)  (cytoplasm)
   Genes: AQY2 or YLL053C or AQY1

7. phosphate transport, cytoplasm-cell envelope (r_3605)
   phosphate (s_1322) <-> phosphate (s_3536)  (cytoplasm)
   Genes: PHO87 or PHO90 or PHO84

8. palmitate transport, cell envelope-cytoplasm (r_3608)
   palmitate (s_3463) <-> palmitate (s_1286)  (cytoplasm)

9. palmitoleate transport, cell envelope-cytoplasm (r_3609)
   palmitoleate (s_3451) <-> palmitoleate (s_1293)  (cytoplasm)

10. stearate transport, cell envelope-cytoplasm (r_3610)
   stearate (s_3464) <-> stearate (s_1449)  (cytoplasm)

11. oleate transport, cell envelope-cytoplasm (r_3611)
   oleate (s_3459) <-> oleate (s_1260)  (cytoplasm)

12. icosanoyl-CoA transport, cell envelope-cytoplasm (r_3612)
   icosanoyl-CoA (s_2861) <-> icosanoyl-CoA (s_2878)  (cytoplasm)

13. docosanoyl-CoA transport, cell envelope-cytoplasm (r_3613)
   docosanoyl-CoA (s_2863) <-> docosanoyl-CoA (s_2880)  (cytoplasm)

14. tetracosanoyl-CoA transport, cell envelope-cytoplasm (r_3614)
   tetracosanoyl-CoA (s_2865) <-> tetracosanoyl-CoA (s_1479)  (cytoplasm)

15. hexacosanoyl-CoA transport, cell envelope-cytoplasm (r_3615)
   hexacosanoyl-CoA (s_2867) <-> hexacosanoyl-CoA (s_0816)  (cytoplasm)

16. 1-phosphatidyl-1D-myo-inositol 4,5-bisphosphate (1-16:0, 2-16:1) transport, cell envelope-cytoplasm (r_3616)
   1-phosphatidyl-1D-myo-inositol 4,5-bisphosphate (1-16:0, 2-16:1) (s_3408) <-> 1-phosphatidyl-1D-myo-inositol 4,5-bisphosphate (1-16:0, 2-16:1) (s_3496)  (cytoplasm)

17. 1-phosphatidyl-1D-myo-inositol 4,5-bisphosphate (1-16:1, 2-16:1) transport, cell envelope-cytoplasm (r_3617)
   1-phosphatidyl-1D-myo-inositol 4,5-bisphosphate (1-16:1, 2-16:1) (s_3409) <-> 1-phosphatidyl-1D-myo-inositol 4,5-bisphosphate (1-16:1, 2-16:1) (s_3499)  (cytoplasm)

18. 1-phosphatidyl-1D-myo-inositol 4,5-bisphosphate (1-18:0, 2-16:1) transport, cell envelope-cytoplasm (r_3618)
   1-phosphatidyl-1D-myo-inositol 4,5-bisphosphate (1-18:0, 2-16:1) (s_3410) <-> 1-phosphatidyl-1D-myo-inositol 4,5-bisphosphate (1-18:0, 2-16:1) (s_3501)  (cytoplasm)

19. 1-phosphatidyl-1D-myo-inositol 4,5-bisphosphate (1-18:1, 2-16:1) transport, cell envelope-cytoplasm (r_3619)
   1-phosphatidyl-1D-myo-inositol 4,5-bisphosphate (1-18:1, 2-16:1) (s_3411) <-> 1-phosphatidyl-1D-myo-inositol 4,5-bisphosphate (1-18:1, 2-16:1) (s_3503)  (cytoplasm)

20. 1-phosphatidyl-1D-myo-inositol 4,5-bisphosphate (1-16:0, 2-18:1) transport, cell envelope-cytoplasm (r_3620)
   1-phosphatidyl-1D-myo-inositol 4,5-bisphosphate (1-16:0, 2-18:1) (s_3412) <-> 1-phosphatidyl-1D-myo-inositol 4,5-bisphosphate (1-16:0, 2-18:1) (s_3505)  (cytoplasm)

21. 1-phosphatidyl-1D-myo-inositol 4,5-bisphosphate (1-16:1, 2-18:1) transport, cell envelope-cytoplasm (r_3621)
   1-phosphatidyl-1D-myo-inositol 4,5-bisphosphate (1-16:1, 2-18:1) (s_3413) <-> 1-phosphatidyl-1D-myo-inositol 4,5-bisphosphate (1-16:1, 2-18:1) (s_3507)  (cytoplasm)

22. 1-phosphatidyl-1D-myo-inositol 4,5-bisphosphate (1-18:0, 2-18:1) transport, cell envelope-cytoplasm (r_3622)
   1-phosphatidyl-1D-myo-inositol 4,5-bisphosphate (1-18:0, 2-18:1) (s_3414) <-> 1-phosphatidyl-1D-myo-inositol 4,5-bisphosphate (1-18:0, 2-18:1) (s_3509)  (cytoplasm)

23. 1-phosphatidyl-1D-myo-inositol 4,5-bisphosphate (1-18:1, 2-18:1) transport, cell envelope-cytoplasm (r_3623)
   1-phosphatidyl-1D-myo-inositol 4,5-bisphosphate (1-18:1, 2-18:1) (s_3415) <-> 1-phosphatidyl-1D-myo-inositol 4,5-bisphosphate (1-18:1, 2-18:1) (s_3511)  (cytoplasm)

24. 1-phosphatidyl-1D-myo-inositol 4-phosphate (1-16:0, 2-16:1) transport, cell envelope-cytoplasm (r_3624)
   1-phosphatidyl-1D-myo-inositol 4-phosphate (1-16:0, 2-16:1) (s_3325) <-> 1-phosphatidyl-1D-myo-inositol 4-phosphate (1-16:0, 2-16:1) (s_3576)  (cytoplasm)

25. 1-phosphatidyl-1D-myo-inositol 4-phosphate (1-16:1, 2-16:1) transport, cell envelope-cytoplasm (r_3625)
   1-phosphatidyl-1D-myo-inositol 4-phosphate (1-16:1, 2-16:1) (s_3327) <-> 1-phosphatidyl-1D-myo-inositol 4-phosphate (1-16:1, 2-16:1) (s_3577)  (cytoplasm)

26. 1-phosphatidyl-1D-myo-inositol 4-phosphate (1-18:0, 2-16:1) transport, cell envelope-cytoplasm (r_3626)
   1-phosphatidyl-1D-myo-inositol 4-phosphate (1-18:0, 2-16:1) (s_3329) <-> 1-phosphatidyl-1D-myo-inositol 4-phosphate (1-18:0, 2-16:1) (s_3578)  (cytoplasm)

27. 1-phosphatidyl-1D-myo-inositol 4-phosphate (1-18:1, 2-16:1) transport, cell envelope-cytoplasm (r_3627)
   1-phosphatidyl-1D-myo-inositol 4-phosphate (1-18:1, 2-16:1) (s_3331) <-> 1-phosphatidyl-1D-myo-inositol 4-phosphate (1-18:1, 2-16:1) (s_3579)  (cytoplasm)

28. 1-phosphatidyl-1D-myo-inositol 4-phosphate (1-16:0, 2-18:1) transport, cell envelope-cytoplasm (r_3628)
   1-phosphatidyl-1D-myo-inositol 4-phosphate (1-16:0, 2-18:1) (s_3333) <-> 1-phosphatidyl-1D-myo-inositol 4-phosphate (1-16:0, 2-18:1) (s_3580)  (cytoplasm)

29. 1-phosphatidyl-1D-myo-inositol 4-phosphate (1-16:1, 2-18:1) transport, cell envelope-cytoplasm (r_3629)
   1-phosphatidyl-1D-myo-inositol 4-phosphate (1-16:1, 2-18:1) (s_3335) <-> 1-phosphatidyl-1D-myo-inositol 4-phosphate (1-16:1, 2-18:1) (s_3581)  (cytoplasm)

30. 1-phosphatidyl-1D-myo-inositol 4-phosphate (1-18:0, 2-18:1) transport, cell envelope-cytoplasm (r_3630)
   1-phosphatidyl-1D-myo-inositol 4-phosphate (1-18:0, 2-18:1) (s_3337) <-> 1-phosphatidyl-1D-myo-inositol 4-phosphate (1-18:0, 2-18:1) (s_3582)  (cytoplasm)

31. 1-phosphatidyl-1D-myo-inositol 4-phosphate (1-18:1, 2-18:1) transport, cell envelope-cytoplasm (r_3631)
   1-phosphatidyl-1D-myo-inositol 4-phosphate (1-18:1, 2-18:1) (s_3339) <-> 1-phosphatidyl-1D-myo-inositol 4-phosphate (1-18:1, 2-18:1) (s_3583)  (cytoplasm)